L-phenylalanine degradation II (anaerobic) in an organism or community that the file does not name
Subsystem of filtered-Reactions.tbl (DriesClose/Validation-PaRMMoSaHN), a genome-scale metabolic model of an organism or community that the file does not name. It holds 5 reactions and 4 genes.

reaction | equation | compartment | EC | gene rule | PMID
rxn00483_c0: L-Tryptophan:2-oxoglutarate aminotransferase | 2-Oxoglutarate + L-Tryptophan ⇌ L-Glutamate + Indolepyruvate | cytosol | 2.6.1.1, 2.6.1.57, 2.6.1.27 | EABAIN_00200 or EABAIN_00975 or EABAIN_10010 | -
rxn00493_c0: L-Phenylalanine:2-oxoglutarate aminotransferase | 2-Oxoglutarate + L-Phenylalanine ⇌ L-Glutamate + Phenylpyruvate | cytosol | 2.6.1.1, 2.6.1.57, 2.6.1.27 | EABAIN_00200 or EABAIN_00975 or EABAIN_10010 | -
rxn01947_c0: 5-Hydroxy-L-tryptophan:2-oxoglutarate aminotransferase | 2-Oxoglutarate + 5-Hydroxy-L-tryptophan ⇌ L-Glutamate + 5-Hydroxyindolepyruvate | cytosol | 2.6.1.1, 2.6.1.57, 2.6.1.27 | EABAIN_00200 or EABAIN_00975 or EABAIN_10010 | -
rxn01003_c0: phenylpyruvate carboxy-lyase (phenylacetaldehyde-forming) | H+ + Phenylpyruvate → CO2 + alpha-Tolualdehyde | cytosol | 4.1.1.43 | EABAIN_00240 | -
rxn01450_c0: 3-(indol-3-yl)pyruvate carboxy-lyase [(2-indol-3-yl)acetaldehyde-forming] | H+ + Indolepyruvate → CO2 + Indoleacetaldehyde | cytosol | 4.1.1.43 | EABAIN_00240 | -